Propanoate metabolism - Mycobacterium tuberculosis Beijing/NITR203
KEGG pathway mtj00640
Organism: Mycobacterium tuberculosis Beijing/NITR203 (Prokaryotes > Bacteria > Actinomycetota > Mycobacterium)
Derived from the reference map by orthology, which does not show that the pathway is active here.
Class: Metabolism > Carbohydrate metabolism

[Propanoyl-CoA metabolism, propanoyl-CoA => succinyl-CoA (module M00741, complete in this genome)]
Step 1: Propanoyl-CoA => (S)-Methylmalonyl-CoA. ATP + Propanoyl-CoA + HCO3- <=> ADP + Orthophosphate + (S)-Methylmalonyl-CoA (R01859, EC 6.4.1.3). Catalysed by acetyl-CoA/propionyl-CoA/long-chain acyl-CoA carboxylase, biotin carboxylase, biotin carboxyl carrier protein: J112_17655; acetyl-CoA/propionyl-CoA carboxylase carboxyl transferase subunit: J112_12065; propionyl-CoA/long-chain acyl-CoA carboxylase carboxyl transferase subunit: J112_17630; acyl-CoA carboxylase epsilon subunit: J112_17635.
Step 2: (S)-Methylmalonyl-CoA <=> (R)-Methylmalonyl-CoA. (R)-Methylmalonyl-CoA <=> (S)-Methylmalonyl-CoA (R02765, EC 5.1.99.1). Catalysed by methylmalonyl-CoA/ethylmalonyl-CoA epimerase: J112_07125.
Step 3: (R)-Methylmalonyl-CoA <=> Succinyl-CoA (R00833, EC 5.4.99.2). Catalysed by methylmalonyl-CoA mutase: J112_08015, J112_08020.

[Further reactions]
Propenoyl-CoA <=> 3-Hydroxypropionyl-CoA. 3-Hydroxypropionyl-CoA <=> Propenoyl-CoA + H2O (R03045, EC 4.2.1.17). Catalysed by enoyl-CoA hydratase: J112_05780, J112_13330, J112_07905, J112_16280; 3-hydroxyacyl-CoA dehydrogenase / enoyl-CoA hydratase / 3-hydroxybutyryl-CoA epimerase: J112_04625.
3-Oxopropanoate => Acetyl-CoA. 3-Oxopropanoate + CoA + NAD+ <=> Acetyl-CoA + CO2 + NADH + H+ (R00705, EC 1.2.1.18, 1.2.1.27). Catalysed by malonate-semialdehyde dehydrogenase (acetylating) / methylmalonate-semialdehyde dehydrogenase: J112_04050.
3-Oxopropanoate => Acetyl-CoA. 3-Oxopropanoate + CoA + NADP+ <=> Acetyl-CoA + CO2 + NADPH + H+ (R00706, EC 1.2.1.18). Catalysed by malonate-semialdehyde dehydrogenase (acetylating) / methylmalonate-semialdehyde dehydrogenase: J112_04050.
2-Methylcitrate => (Z)-But-2-ene-1,2,3-tricarboxylate. 2-Methylcitrate <=> (Z)-But-2-ene-1,2,3-tricarboxylate + H2O (R04424, EC 4.2.1.79). Catalysed by 2-methylcitrate dehydratase: J112_06095.
Propanoyl-CoA <=> Propionyladenylate. Propionyladenylate + CoA <=> AMP + Propanoyl-CoA (R00926, EC 6.2.1.1). Catalysed by acetyl-CoA synthetase: J112_19710.
Propionyladenylate <=> Propanoate. ATP + Propanoate <=> Diphosphate + Propionyladenylate (R01354, EC 6.2.1.1). Catalysed by acetyl-CoA synthetase: J112_19710.
Propanoyl phosphate <=> Propanoyl-CoA. Propanoyl-CoA + Orthophosphate <=> Propanoyl phosphate + CoA (R00921, EC 2.3.1.8). Catalysed by phosphate acetyltransferase: J112_02175.
Thiamin diphosphate + 2-Oxobutanoate => 2-(alpha-Hydroxypropyl)thiamine diphosphate. 2-Oxobutanoate + Thiamin diphosphate <=> 2-(alpha-Hydroxypropyl)thiamine diphosphate + CO2 (R10996, EC 1.2.4.4). Catalysed by 2-oxoisovalerate dehydrogenase E1 component subunit alpha: J112_13395; 2-oxoisovalerate dehydrogenase E1 component subunit beta: J112_13390.
2-(alpha-Hydroxypropyl)thiamine diphosphate + Enzyme N6-(lipoyl)lysine <=> Enzyme N6-(S-propyldihydrolipoyl)lysine + Thiamin diphosphate (R10997, EC 1.2.4.4). Catalysed by 2-oxoisovalerate dehydrogenase E1 component subunit alpha: J112_13395; 2-oxoisovalerate dehydrogenase E1 component subunit beta: J112_13390.
Enzyme N6-(S-propyldihydrolipoyl)lysine => Enzyme N6-(dihydrolipoyl)lysine + Propanoyl-CoA. Propanoyl-CoA + Enzyme N6-(dihydrolipoyl)lysine <=> CoA + Enzyme N6-(S-propyldihydrolipoyl)lysine (R10998, EC 2.3.1.168). Catalysed by 2-oxoisovalerate dehydrogenase E2 component (dihydrolipoyl transacylase): J112_13385.
Enzyme N6-(dihydrolipoyl)lysine => Enzyme N6-(lipoyl)lysine. Enzyme N6-(dihydrolipoyl)lysine + NAD+ <=> Enzyme N6-(lipoyl)lysine + NADH + H+ (R07618, EC 1.8.1.4). Catalysed by dihydrolipoyl dehydrogenase: J112_02460.
Propanoate <=> Propanoyl phosphate. ATP + Propanoate <=> ADP + Propanoyl phosphate (R01353, EC 2.7.2.1). Catalysed by acetate kinase: J112_02180.
beta-Alanine <=> 3-Oxopropanoate. beta-Alanine + 2-Oxoglutarate <=> 3-Oxopropanoate + L-Glutamate (R00908, EC 2.6.1.19). Catalysed by 4-aminobutyrate aminotransferase / (S)-3-amino-2-methylpropionate transaminase / 5-aminovalerate transaminase: J112_13885.
Acetyl-CoA => Malonyl-CoA. ATP + Acetyl-CoA + HCO3- <=> ADP + Orthophosphate + Malonyl-CoA (R00742, EC 6.4.1.2). Catalysed by acetyl-CoA carboxylase biotin carboxyl carrier protein: J112_17295; acetyl-CoA/propionyl-CoA/long-chain acyl-CoA carboxylase, biotin carboxylase, biotin carboxyl carrier protein: J112_17655; acetyl-CoA/propionyl-CoA carboxylase carboxyl transferase subunit: J112_12065.
(S)-Methylmalonate semialdehyde => Propanoyl-CoA. (S)-Methylmalonate semialdehyde + CoA + NAD+ <=> Propanoyl-CoA + CO2 + NADH + H+ (R00935, EC 1.2.1.27). Catalysed by malonate-semialdehyde dehydrogenase (acetylating) / methylmalonate-semialdehyde dehydrogenase: J112_04050.
Succinate <=> Succinyl-CoA. ATP + Succinate + CoA <=> ADP + Orthophosphate + Succinyl-CoA (R00405, EC 6.2.1.5). Catalysed by succinyl-CoA synthetase alpha subunit: J112_05140; succinyl-CoA synthetase beta subunit: sucC (J112_05135).

[Modules complete in this genome]
Propanoyl-CoA metabolism, propanoyl-CoA => succinyl-CoA (M00741)
Methylcitrate cycle (M00982)
